One subsystem of Enterobacter-Hormaechei (paromita98/RECONSTRUCTION-OF-GENOME-SCALE-METABOLIC-MODEL), a genome-scale metabolic model of Enterobacter hormaechei: 47 reactions and 1 gene.

1. Butanoate:CoA ligase (AMP-forming), EC 6.2.1.3
   ATP + CoA + Butyrate -> PPi + H+ + AMP + Butyryl-CoA  (cytosol)

2. FACOAL140(ISO), EC 6.2.1.3
   ATP + CoA + fa1 -> PPi + AMP + fa1coa  (cytosol)

3. FACOAL150(anteiso), EC 6.2.1.3
   ATP + CoA + fa4 -> PPi + AMP + fa4coa  (cytosol)

4. FACOAL150(ISO), EC 6.2.1.3
   ATP + CoA + fa3 -> PPi + AMP + fa3coa  (cytosol)

5. FACOAL160(ISO), EC 6.2.1.3
   ATP + CoA + fa6 -> PPi + AMP + fa6coa  (cytosol)

6. FACOAL170(anteiso), EC 6.2.1.3
   ATP + CoA + fa12 -> PPi + AMP + fa12coa  (cytosol)

7. FACOAL170(ISO), EC 6.2.1.3
   ATP + CoA + fa11 -> PPi + AMP + fa11coa  (cytosol)

8. fatty-acid-CoA ligase (decanoate transport via vectoral Co-A coupling), EC 6.2.1.3
   ATP [cytosol] + CoA [cytosol] + H+ [extracellular space] + Decanoate [extracellular space] -> PPi [cytosol] + 2 H+ [cytosol] + AMP [cytosol] + Decanoyl-CoA [cytosol]

9. decanoyl-CoA hydrolase, EC 3.1.2.2
   H2O + Decanoyl-CoA -> H+ + CoA + Decanoate  (cytosol)
   Genes: NZ_CP035385_1_1106797_1106177

10. fatty-acid--CoA ligase (decanoate), peroxisomal, EC 6.2.1.3
   ATP + CoA + Decanoate -> PPi + H+ + AMP + Decanoyl-CoA  (cytosol)

11. fatty-acid-CoA ligase (dodecanoate transport via vectoral Co-A coupling), EC 6.2.1.3
   ATP [cytosol] + CoA [cytosol] + H+ [extracellular space] + ddca [extracellular space] -> PPi [cytosol] + 2 H+ [cytosol] + AMP [cytosol] + Lauroyl-CoA [cytosol]

12. lauroyl-CoA hydrolase, EC 3.1.2.2
   H2O + Lauroyl-CoA -> H+ + CoA + ddca  (cytosol)
   Genes: NZ_CP035385_1_1106797_1106177

13. acyl-coenzyme A ligase, EC 6.2.1.3
   ATP + CoA + ddca -> PPi + H+ + AMP + Lauroyl-CoA  (cytosol)

14. fatty-acid-CoA ligase (tetradecanoate transport via vectoral Co-A coupling), EC 6.2.1.3
   ATP [cytosol] + CoA [cytosol] + H+ [extracellular space] + Myristic acid [extracellular space] -> PPi [cytosol] + 2 H+ [cytosol] + AMP [cytosol] + Myristoyl-CoA [cytosol]

15. myristoyl-CoA hydrolase, EC 3.1.2.2
   H2O + Myristoyl-CoA -> H+ + CoA + Myristic acid  (cytosol)
   Genes: NZ_CP035385_1_1106797_1106177

16. acyl-coenzyme A ligase, EC 6.2.1.3
   ATP + CoA + Myristic acid -> PPi + H+ + AMP + Myristoyl-CoA  (cytosol)

17. fatty-acid-CoA ligase (tetradecenoate transport via vectoral Co-A coupling), EC 6.2.1.3
   ATP [cytosol] + CoA [cytosol] + H+ [extracellular space] + tetradecenoate [extracellular space] -> PPi [cytosol] + H+ [cytosol] + AMP [cytosol] + Tetradecenoyl-CoA [cytosol]

18. fatty-acid-CoA ligase (hexadecanoate transport via vectoral Co-A coupling), EC 6.2.1.3
   ATP [cytosol] + CoA [cytosol] + H+ [extracellular space] + Palmitate [extracellular space] -> PPi [cytosol] + 2 H+ [cytosol] + AMP [cytosol] + Palmitoyl-CoA [cytosol]

19. Palmitoyl-CoA hydrolase, EC 3.1.2.2
   H2O + Palmitoyl-CoA -> H+ + CoA + Palmitate  (cytosol)
   Genes: NZ_CP035385_1_1106797_1106177

20. Palmitate:CoA ligase (AMP-forming), EC 6.2.1.3
   ATP + CoA + Palmitate -> PPi + H+ + AMP + Palmitoyl-CoA  (cytosol)

21. fatty-acid-CoA ligase (hexadecenoate transport via vectoral Co-A coupling), EC 6.2.1.3
   ATP [cytosol] + CoA [cytosol] + H+ [extracellular space] + hexadecenoate [extracellular space] -> PPi [cytosol] + H+ [cytosol] + AMP [cytosol] + Hexadecenoyl-CoA [cytosol]

22. fatty-acid-CoA ligase (octadecanoate transport via vectoral Co-A coupling), EC 6.2.1.3
   ATP [cytosol] + CoA [cytosol] + H+ [extracellular space] + ocdca [extracellular space] -> PPi [cytosol] + 2 H+ [cytosol] + AMP [cytosol] + strcoa [cytosol]

23. Stearoyl-CoA hydrolase, EC 3.1.2.2
   H2O + strcoa -> H+ + CoA + ocdca  (cytosol)
   Genes: NZ_CP035385_1_1106797_1106177

24. acyl-coenzyme A ligase, EC 6.2.1.3
   ATP + CoA + ocdca -> PPi + H+ + AMP + strcoa  (cytosol)

25. fatty-acid-CoA ligase (octadecenoate transport via vectoral Co-A coupling), EC 6.2.1.3
   ATP [cytosol] + CoA [cytosol] + H+ [extracellular space] + octadecenoate [extracellular space] -> PPi [cytosol] + H+ [cytosol] + AMP [cytosol] + Octadecenoyl-CoA [cytosol]

26. fatty-acid-CoA ligase (hexanoate transport via vectoral Co-A coupling), EC 6.2.1.3
   ATP [cytosol] + CoA [cytosol] + H+ [extracellular space] + Hexanoate [extracellular space] -> PPi [cytosol] + 2 H+ [cytosol] + AMP [cytosol] + Hexanoyl-CoA [cytosol]

27. fatty-acid-CoA ligase (octanoate transport via vectoral Co-A coupling), EC 6.2.1.3
   ATP [cytosol] + CoA [cytosol] + H+ [extracellular space] + octanoate [extracellular space] -> PPi [cytosol] + 2 H+ [cytosol] + AMP [cytosol] + Octanoyl-CoA [cytosol]

28. octanoyl-CoA ligase, EC 6.2.1.3
   ATP + CoA + octanoate -> PPi + H+ + AMP + Octanoyl-CoA  (cytosol)

29. fatty-acid--CoA ligase (octadecynoate), EC 6.2.1.3
   ATP + CoA + octadecynoate -> PPi + AMP + Octadecynoyl-CoA  (cytosol)

30. fatty-acid--CoA ligase (Iso-C16:1), EC 6.2.1.3
   ATP + CoA + Fatty acid (Iso-C16:1) <-> PPi + H+ + AMP + Iso-C16:1 CoA  (cytosol)

31. fatty-acid--CoA ligase (anteiso-C17:1), EC 6.2.1.3
   ATP + CoA + Fatty acid (Anteiso-C17:1) <-> PPi + H+ + AMP + Anteiso-C17:1 CoA  (cytosol)

32. fatty-acid--CoA ligase (Iso-C17:1), EC 6.2.1.3
   ATP + CoA + Fatty acid (Iso-C17:1) <-> PPi + H+ + AMP + Iso-C17:1 CoA  (cytosol)

33. fatty-acid--CoA ligase (Iso-C14:0), EC 6.2.1.3
   ATP + CoA + fa1 -> PPi + AMP + Iso-C14:0 CoA  (cytosol)

34. fatty-acid--CoA ligase (anteiso-C15:0), EC 6.2.1.3
   ATP + CoA + fa4 -> PPi + AMP + Anteiso-C15:0 CoA  (cytosol)

35. fatty-acid--CoA ligase (Iso-C15:0), EC 6.2.1.3
   ATP + CoA + fa3 -> PPi + AMP + Iso-C15:0 CoA  (cytosol)

36. fatty-acid--CoA ligase (Iso-C16:0), EC 6.2.1.3
   ATP + CoA + fa6 -> PPi + AMP + Iso-C16:0 CoA  (cytosol)

37. fatty-acid--CoA ligase (Iso-C17:0), EC 6.2.1.3
   ATP + CoA + fa11 -> PPi + AMP + Iso-C17:0 CoA  (cytosol)

38. Icosanoyl-CoA hydrolase, EC 3.1.2.2
   H2O + Icosanoyl-CoA -> 2 H+ + CoA + Arachidic acid  (cytosol)
   Genes: NZ_CP035385_1_1106797_1106177

39. Oleoyl-CoA hydrolase, EC 3.1.2.2
   H2O + Oleoyl-CoA -> H+ + CoA + Oleate  (cytosol)
   Genes: NZ_CP035385_1_1106797_1106177

40. acyl coa transferase (c18:1(c9)), EC 6.2.1.3
   ATP + CoA + Oleate -> PPi + H+ + AMP + cis-octadec-9-enoyl-coa  (cytosol)

41. Linoleoyl-CoA hydrolase, EC 3.1.2.2
   H2O + Linoleoyl-CoA -> 2 H+ + CoA + Linoleate  (cytosol)
   Genes: NZ_CP035385_1_1106797_1106177

42. rxn11713, EC 3.1.2.2
   H2O + alpha-Linolenoyl-CoA -> 2 H+ + CoA + Linolenate  (cytosol)
   Genes: NZ_CP035385_1_1106797_1106177

43. rxn11714, EC 3.1.2.2
   H2O + (5Z,8Z,11Z,14Z,17Z)-Icosapentaenoyl-CoA -> 2 H+ + CoA + Eicosapentaenoic acid  (cytosol)
   Genes: NZ_CP035385_1_1106797_1106177

44. rxn11715, EC 3.1.2.2
   H2O + (4Z,7Z,10Z,13Z,16Z,19Z)-Docosahexaenoyl-CoA -> 2 H+ + CoA + Docosahexaenoic acid  (cytosol)
   Genes: NZ_CP035385_1_1106797_1106177

45. rxn11716, EC 3.1.2.2
   H2O + gamma-Linolenoyl-CoA -> 2 H+ + CoA + Gamolenic acid  (cytosol)
   Genes: NZ_CP035385_1_1106797_1106177

46. rxn11717, EC 3.1.2.2
   H2O + 8,11,14-Icosatrienoyl-CoA -> 2 H+ + CoA + 8,11,14-Icosatrienoate  (cytosol)
   Genes: NZ_CP035385_1_1106797_1106177

47. rxn11718, EC 3.1.2.2
   H2O + Arachidonyl-CoA -> 2 H+ + CoA + Arachidonate  (cytosol)
   Genes: NZ_CP035385_1_1106797_1106177

Subsystem: cutin biosynthesis